Galactose metabolism in Limosilactobacillus vaginalis
Subsystem of GEM_coregene_L_vaginalis_in_MRS (Wannesvb/2025_GEMS_syncom_vagina), a genome-scale metabolic model of Limosilactobacillus vaginalis. It holds 3 reactions and 2 genes.
The model file names no subsystems; reactions are grouped by the subsystem or pathway that their identifiers have in BiGG, VMH, KEGG or MetaCyc, so a group may be only a fragment of its pathway.

- D-Galactose 6-phosphate <=> D-Tagatose 6-phosphate in the cytosol. Galactose-6-phosphate isomerase, no gene assigned.
- Alpha-D-Galactose 1-phosphate + H+ + UTP <=> Diphosphate + UDPgalactose in the cytosol. Galactose 1 phosphate uridylyltransferase (EC 2.7.7.10, 2.7.7.64), encoded by GCF_027156685_1_ASM2715668v1_protein_faa_WP_003716432_1.
- H2O + Raffinose => D-Galactose + Sucrose in the cytosol. Raffinose galactohydrolase (EC 3.2.1.22), encoded by GCF_001435915_1_ASM143591v1_protein_faa_WP_003717799_1.